(5Z)-dodecenoate biosynthesis I in an organism or community that the file does not name
Subsystem of filtered-Reactions.tbl (DriesClose/Validation-PaRMMoSaHN), a genome-scale metabolic model of an organism or community that the file does not name. It holds 45 reactions and 6 genes.

- H+ + NADH + (2E)-Dodecenoyl-[acp] → NAD + Dodecanoyl-ACP in the cytosol. Dodecanoyl-[acyl-carrier protein]:malonyl-CoA C-acyltransferase(decarboxylating, oxoacyl- and enoyl-reducing) (EC 1.3.1.9), encoded by KDHFCO_02875 or KDHFCO_09475.
- H+ + Dodecanoyl-ACP + Malonyl-acyl-carrierprotein- → CO2 + 3-oxotetradecanoyl-acp + ACP in the cytosol. dodecanoyl-[acyl-carrier-protein]:malonyl-[acyl-carrier-protein] C-acyltransferase (decarboxylating) (EC 2.3.1.180), encoded by KDHFCO_09245 or KDHFCO_09265 or KDHFCO_09475.
- (R)-3-Hydroxybutanoyl-[acyl-carrier protein] → H2O + But-2-enoyl-[acyl-carrier protein] in the cytosol. (3R)-3-Hydroxybutanoyl-[acyl-carrier-protein] hydro-lyase (EC 4.2.1.59, 4.2.1.58, 4.2.1.60, 4.2.1.61), encoded by KDHFCO_02870 or KDHFCO_09235.
- H+ + NADH + But-2-enoyl-[acyl-carrier protein] → NAD + Butyryl-ACP in the cytosol. Butyryl-[acyl-carrier protein]:malonyl-CoA C-acyltransferase(decarboxylating, oxoacyl- and enoyl-reducing) (EC 1.3.1.9), encoded by KDHFCO_02875 or KDHFCO_09475.
- H+ + Butyryl-ACP + Malonyl-acyl-carrierprotein- → CO2 + 3-Oxohexanoyl-[acp] + ACP in the cytosol. butyryl-[acyl-carrier protein]:malonyl-[acyl-carrier-protein] C-acyltransferase (decarboxylating) (EC 2.3.1.180), encoded by KDHFCO_09245 or KDHFCO_09265 or KDHFCO_09475.
- (R)-3-Hydroxyacyl-[acyl-carrier protein] ⇌ H2O + But-2-enoyl-[acyl-carrier protein] in the cytosol. 3-hydroxyacyl-[acyl-carrier-protein] dehydratase (n-C4:0) (EC 4.2.1.59, 4.2.1.58, 4.2.1.60, 4.2.1.61), encoded by KDHFCO_02870 or KDHFCO_09235.
- D-3-Hydroxyhexanoyl-[acp] ⇌ H2O + (2E)-Hexenoyl-[acp] in the cytosol. (3R)-3-Hydroxybutanoyl-[acyl-carrier-protein] hydro-lyase (EC 4.2.1.59, 4.2.1.58, 4.2.1.60, 4.2.1.61), encoded by KDHFCO_02870 or KDHFCO_09235 or KDHFCO_09475.
- H+ + NADH + (2E)-Hexenoyl-[acp] → NAD + Hexanoyl-ACP in the cytosol. Hexanoyl-[acyl-carrier protein]:malonyl-CoA C-acyltransferase(decarboxylating, oxoacyl- and enoyl-reducing) (EC 1.3.1.9), encoded by KDHFCO_02875 or KDHFCO_09475.
- H+ + Hexanoyl-ACP + Malonyl-acyl-carrierprotein- → CO2 + 3-oxooctanoyl-acp + ACP in the cytosol. hexanoyl-[acyl-carrier protein]:malonyl-[acyl-carrier-protein] C-acyltransferase (decarboxylating) (EC 2.3.1.180), encoded by KDHFCO_09245 or KDHFCO_09265 or KDHFCO_09475.
- R-3-hydroxypalmitoyl-acyl-carrierprotein- ⇌ H2O + (2E)-Hexadecenoyl-[acp] in the cytosol. (3R)-3-Hydroxypalmitoyl-[acyl-carrier-protein] hydro-lyase (EC 4.2.1.59, 4.2.1.58, 4.2.1.60, 4.2.1.61), encoded by KDHFCO_02870 or KDHFCO_09235 or KDHFCO_09475.
- H+ + NADH + (2E)-Hexadecenoyl-[acp] → NAD + hexadecanoyl-acp in the cytosol. Hexadecanoyl-[acyl-carrier protein]:malonyl-CoA C-acyltransferase(decarboxylating, oxoacyl- and enoyl-reducing) (EC 1.3.1.9), encoded by KDHFCO_02875 or KDHFCO_09475.
- H+ + NADH + (2E)-Hexadecenoyl-[acp] → NAD + Palmitoyl-ACP in the cytosol. trans hexadecenoyl-[acp] reductase (EC 1.3.1.9), encoded by KDHFCO_02875.
- H+ + Malonyl-acyl-carrierprotein- + Palmitoyl-ACP → CO2 + ACP + 3-Oxooctadecanoyl-[acyl-carrier protein] in the cytosol. 3-oxoacyl-[acyl-carrier-protein] synthase (n-C18:0) (EC 2.3.1.179, 2.3.1.41), encoded by KDHFCO_09245.
- (R)-3-Hydroxydecanoyl-[acyl-carrier protein] ⇌ H2O + (2E)-Decenoyl-[acp] in the cytosol. (3R)-3-Hydroxybutanoyl-[acyl-carrier-protein] hydro-lyase (EC 4.2.1.59, 4.2.1.58, 4.2.1.60, 4.2.1.61), encoded by KDHFCO_02870 or KDHFCO_09235 or KDHFCO_09475.
- H+ + NADH + (2E)-Decenoyl-[acp] → NAD + Decanoyl-ACP in the cytosol. Decanoyl-[acyl-carrier protein]:malonyl-CoA C-acyltransferase(decarboxylating, oxoacyl- and enoyl-reducing) (EC 1.3.1.9), encoded by KDHFCO_02875 or KDHFCO_09475.
- H+ + Decanoyl-ACP + Malonyl-acyl-carrierprotein- → CO2 + 3-oxododecanoyl-acp + ACP in the cytosol. Decanoyl-[acyl-carrier protein]:malonyl-[acyl-carrier-protein] C-acyltransferase (decarboxylating) (EC 2.3.1.180), encoded by KDHFCO_09245 or KDHFCO_09265 or KDHFCO_09475.
- (R)-3-Hydroxyoctanoyl-[acyl-carrier protein] → H2O + (2E)-Octenoyl-[acp] in the cytosol. (3R)-3-Hydroxybutanoyl-[acyl-carrier-protein] hydro-lyase (EC 4.2.1.59, 4.2.1.58, 4.2.1.60, 4.2.1.61), encoded by KDHFCO_02870 or KDHFCO_09235 or KDHFCO_09475.
- H+ + NADH + (2E)-Octenoyl-[acp] → NAD + Octanoyl-ACP in the cytosol. Octanoyl-[acyl-carrier protein]:malonyl-CoA C-acyltransferase(decarboxylating, oxoacyl- and enoyl-reducing) (EC 1.3.1.9), encoded by KDHFCO_02875 or KDHFCO_09475.
- H+ + Octanoyl-ACP + Malonyl-acyl-carrierprotein- → CO2 + 3-oxodecanoyl-acp + ACP in the cytosol. Octanoyl-[acyl-carrier protein]:malonyl-[acyl-carrier-protein] C-acyltransferase (decarboxylating) (EC 2.3.1.180), encoded by KDHFCO_09245 or KDHFCO_09265 or KDHFCO_09475.
- HMA ⇌ H2O + (2E)-Tetradecenoyl-[acp] in the cytosol. (3R)-3-Hydroxypalmitoyl-[acyl-carrier-protein] hydro-lyase (EC 4.2.1.59, 4.2.1.58, 4.2.1.60, 4.2.1.61), encoded by KDHFCO_02870 or KDHFCO_09235 or KDHFCO_09475.
- H+ + NADH + (2E)-Tetradecenoyl-[acp] → NAD + Myristoyl-ACP in the cytosol. Tetradecanoyl-[acyl-carrier protein]:malonyl-CoA C-acyltransferase(decarboxylating, oxoacyl- and enoyl-reducing) (EC 1.3.1.9), encoded by KDHFCO_02875 or KDHFCO_09475.
- H+ + Myristoyl-ACP + Malonyl-acyl-carrierprotein- → CO2 + 3-oxohexadecanoyl-acp + ACP in the cytosol. Tetradecanoyl-[acyl-carrier protein]:malonyl-[acyl-carrier-protein] C-acyltransferase (decarboxylating) (EC 2.3.1.180), encoded by KDHFCO_09245 or KDHFCO_09265 or KDHFCO_09475.
- H+ + NADH + trans-2,3-Dehydroacyl-[acyl-carrier protein] → NAD + Acyl-[acyl-carrier protein] in the cytosol. acyl-[acyl-carrier-protein]:NAD+ oxidoreductase (EC 1.3.1.9), encoded by KDHFCO_02875.
- R-3-hydroxypalmitoyl-acyl-carrierprotein- ⇌ H2O + 2-Hexadecenoyl-[acyl-carrier protein] in the cytosol. (3R)-3-Hydroxypalmitoyl-[acyl-carrier protein] hydro-lyase (EC 4.2.1.59, 4.2.1.58, 4.2.1.60, 4.2.1.61), encoded by KDHFCO_02870 or KDHFCO_09235.
- H+ + NADH + (2E)-Octadecenoyl-[acp] → NAD + Stearoyl-[acyl-carrier protein] in the cytosol. rxn07579 (EC 1.3.1.9), encoded by KDHFCO_02875.
- (R)-3-hydroxy-cis-dodec-5-enoyl-[acyl-carrier protein] → H2O + trans-3-cis-5-dodecenoyl-[acyl-carrier protein] in the cytosol. 3-hydroxyacyl-[acyl-carrier-protein] dehydratase (n-C12:1) (EC 4.2.1.59, 4.2.1.58, 4.2.1.60, 4.2.1.61), encoded by KDHFCO_02870 or KDHFCO_09235.
- H+ + NADH + trans-3-cis-5-dodecenoyl-[acyl-carrier protein] ⇌ NAD + cis-dodec-5-enoyl-[acyl-carrier protein] in the cytosol. enoyl-[acyl-carrier-protein] reductase (NADH) (n-C12:1) (EC 1.3.1.9), encoded by KDHFCO_02875.
- H+ + Malonyl-acyl-carrierprotein- + cis-dodec-5-enoyl-[acyl-carrier protein] → CO2 + ACP + 3-oxo-cis-myristol-7-eoyl-[acyl-carrier protein] in the cytosol. 3-oxoacyl-[acyl-carrier-protein] synthase (n-C14:1) (EC 2.3.1.179, 2.3.1.41), encoded by KDHFCO_09245.
- (R)-3-hydroxy-cis-myristol-7-eoyl-[acyl-carrier protein] → H2O + trans-3-cis-7-myristoleoyl-[acyl-carrier protein] in the cytosol. 3-hydroxyacyl-[acyl-carrier-protein] dehydratase (n-C14:1) (EC 4.2.1.59, 4.2.1.58, 4.2.1.60, 4.2.1.61), encoded by KDHFCO_02870 or KDHFCO_09235.
- H+ + NADH + trans-3-cis-7-myristoleoyl-[acyl-carrier protein] ⇌ NAD + Tetradecenoyl-ACP in the cytosol. enoyl-[acyl-carrier-protein] reductase (NADH) (n-C14:1) (EC 1.3.1.9), encoded by KDHFCO_02875.
- H+ + Malonyl-acyl-carrierprotein- + Tetradecenoyl-ACP → CO2 + ACP + 3-oxo-cis-palm-9-eoyl-[acyl-carrier protein] in the cytosol. 3-oxoacyl-[acyl-carrier-protein] synthase (n-C16:1) (EC 2.3.1.179, 2.3.1.41), encoded by KDHFCO_09245.
- (R)-3-hydroxy-cis-palm-9-eoyl-[acyl-carrier protein] → H2O + trans-3-cis-9-palmitoleoyl-[acyl-carrier protein] in the cytosol. 3-hydroxyacyl-[acyl-carrier-protein] dehydratase (n-C16:1) (EC 4.2.1.59, 4.2.1.58, 4.2.1.60, 4.2.1.61), encoded by KDHFCO_02870 or KDHFCO_09235.
- H+ + NADH + trans-3-cis-9-palmitoleoyl-[acyl-carrier protein] ⇌ NAD + Hexadecenoyl-ACP in the cytosol. enoyl-[acyl-carrier-protein] reductase (NADH) (n-C16:1) (EC 1.3.1.9), encoded by KDHFCO_02875.
- H+ + Malonyl-acyl-carrierprotein- + Hexadecenoyl-ACP → CO2 + ACP + 3-oxo-cis-vacc-11-enoyl-[acyl-carrier protein] in the cytosol. 3-oxoacyl-[acyl-carrier-protein] synthase (n-C18:1) (EC 2.3.1.179, 2.3.1.41), encoded by KDHFCO_09245.
- R-3-Hydroxyoctadecanoyl-acyl-carrierprotein- → H2O + trans-octadec-2-enoyl-[acyl-carrier protein] in the cytosol. 3-hydroxyacyl-[acyl-carrier-protein] dehydratase (n-C18:0) (EC 4.2.1.59, 4.2.1.58, 4.2.1.60, 4.2.1.61), encoded by KDHFCO_02870 or KDHFCO_09235.
- (R)-3-hydroxy-cis-vacc-11-enoyl-[acyl-carrier protein] → H2O + trans-3-cis-11-vacceoyl-[acyl-carrier protein] in the cytosol. 3-hydroxyacyl-[acyl-carrier-protein] dehydratase (n-C18:1) (EC 4.2.1.59, 4.2.1.58, 4.2.1.60, 4.2.1.61), encoded by KDHFCO_02870 or KDHFCO_09235.
- H+ + NADH + trans-3-cis-11-vacceoyl-[acyl-carrier protein] ⇌ NAD + Octadecenoyl-ACP in the cytosol. enoyl-[acyl-carrier-protein] reductase (NADH) (n-C18:1) (EC 1.3.1.9), encoded by KDHFCO_02875.
- H+ + Malonyl-acyl-carrierprotein- + cis-dec-3-enoyl-[acyl-carrier protein] → CO2 + ACP + 3-oxo-cis-dodec-5-enoyl-[acyl-carrier protein] in the cytosol. 3-oxoacyl-[acyl-carrier-protein] synthase (n-C12:1) (EC 2.3.1.179, 2.3.1.41), encoded by KDHFCO_09245.
- 12 H+ + 8 NADPH + 4 Malonyl-acyl-carrierprotein- + Iso-C6:0 ACP → 4 H2O + 4 CO2 + 8 NADP + 4 ACP + Iso-C14:0 ACP in the cytosol. b-ketoacyl synthetase (Iso-C14:0) (EC 2.3.1.179, 2.3.1.41), encoded by KDHFCO_09245.
- 12 H+ + 8 NADPH + 4 Malonyl-acyl-carrierprotein- + Iso-C7:0 ACP → 4 H2O + 4 CO2 + 8 NADP + 4 ACP + iso-C15:0 ACP in the cytosol. b-ketoacyl synthetase (Iso-C15:0) (EC 2.3.1.179, 2.3.1.41), encoded by KDHFCO_09245.
- 15 H+ + 10 NADPH + 5 Malonyl-acyl-carrierprotein- + Fatty Acid (n-C5:0 ACP) → 5 H2O + 5 CO2 + 10 NADP + 5 ACP + pentadecanoyl-ACP (n-C15:0ACP) in the cytosol. b-ketoacyl synthetase (C15:0) (EC 2.3.1.179, 2.3.1.41), encoded by KDHFCO_09245.
- 15 H+ + 10 NADPH + 5 Malonyl-acyl-carrierprotein- + Iso-C6:0 ACP → 5 H2O + 5 CO2 + 10 NADP + 5 ACP + Iso-C16:0 ACP in the cytosol. b-ketoacyl synthetase (Iso-C16:0) (EC 2.3.1.179, 2.3.1.41), encoded by KDHFCO_09245.
- 18 H+ + 12 NADPH + 6 Malonyl-acyl-carrierprotein- + Fatty Acid (n-C5:0 ACP) → 6 H2O + 6 CO2 + 12 NADP + 6 ACP + heptadecanoyl-ACP (n-C17:0ACP) in the cytosol. b-ketoacyl synthetase (C17:0) (EC 2.3.1.179, 2.3.1.41), encoded by KDHFCO_09245.
- H+ + Malonyl-acyl-carrierprotein- → CO2 + Acetyl-ACP in the cytosol. MALONYL-ACPDECARBOX-RXN (EC 2.3.1.179, 2.3.1.41), encoded by KDHFCO_09245.
- H+ + Malonyl-acyl-carrierprotein- + Acetyl-ACP → CO2 + Acetoacetyl-ACP + ACP in the cytosol. Acyl-[acyl-carrier-protein]:malonyl-[acyl-carrier-protein] C-acyltransferase (decarboxylating) (EC 2.3.1.180), encoded by KDHFCO_09245 or KDHFCO_09265 or KDHFCO_09475.